A KEGG organism pathway
Organism: Yersinia pseudotuberculosis IP 32953 (serotype I) (Prokaryotes > Bacteria > Enterobacteria > Yersinia)
The steps and any description are KEGG's general ones. This genome's genes are matched to them by orthology.

Reactions
  UDP-N-acetyl-alpha-D-glucosamine => UDP-N-acetyl-3-(1-carboxyvinyl)-D-glucosamine. Phosphoenolpyruvate + UDP-N-acetyl-alpha-D-glucosamine <=> UDP-N-acetyl-3-(1-carboxyvinyl)-D-glucosamine + Orthophosphate (R00660, EC 2.5.1.7). Catalysed by UDP-N-acetylglucosamine 1-carboxyvinyltransferase: murA (YPTB3513).
  UDP-N-acetyl-3-(1-carboxyvinyl)-D-glucosamine => UDP-N-acetylmuramate. UDP-N-acetylmuramate + NAD+ <=> UDP-N-acetyl-3-(1-carboxyvinyl)-D-glucosamine + NADH + H+ (R03191, EC 1.3.1.98). Catalysed by UDP-N-acetylmuramate dehydrogenase: murB (YPTB0272).
  UDP-N-acetylmuramate => UDP-N-acetylmuramoyl-L-alanine. ATP + UDP-N-acetylmuramate + L-Alanine <=> ADP + Orthophosphate + UDP-N-acetylmuramoyl-L-alanine (R03193, EC 6.3.2.8). Catalysed by UDP-N-acetylmuramate--alanine ligase: murC (YPTB0689).
  UDP-N-acetylmuramoyl-L-alanine => UDP-N-acetylmuramoyl-L-alanyl-D-glutamate. ATP + UDP-N-acetylmuramoyl-L-alanine + D-Glutamate <=> ADP + Orthophosphate + UDP-N-acetylmuramoyl-L-alanyl-D-glutamate (R02783, EC 6.3.2.9). Catalysed by UDP-N-acetylmuramoylalanine--D-glutamate ligase: murD (YPTB0686).
  UDP-N-acetylmuramoyl-L-alanyl-gamma-D-glutamyl-L-lysine + D-Alanyl-D-alanine => UDPMurNAc(oyl-L-Ala-D-gamma-Glu-L-Lys-D-Ala-D-Ala). ATP + UDP-N-acetylmuramoyl-L-alanyl-gamma-D-glutamyl-L-lysine + D-Alanyl-D-alanine <=> ADP + Orthophosphate + UDPMurNAc(oyl-L-Ala-D-gamma-Glu-L-Lys-D-Ala-D-Ala) (R04573, EC 6.3.2.10). Catalysed by UDP-N-acetylmuramoyl-tripeptide--D-alanyl-D-alanine ligase: murF (YPTB0684).
  UDPMurNAc(oyl-L-Ala-D-gamma-Glu-L-Lys-D-Ala-D-Ala) + di-trans,poly-cis-Undecaprenyl phosphate => MurAc(oyl-L-Ala-D-gamma-Glu-L-Lys-D-Ala-D-Ala)-diphospho-undecaprenol. UDPMurNAc(oyl-L-Ala-D-gamma-Glu-L-Lys-D-Ala-D-Ala) + di-trans,poly-cis-Undecaprenyl phosphate <=> UMP + MurAc(oyl-L-Ala-D-gamma-Glu-L-Lys-D-Ala-D-Ala)-diphospho-undecaprenol (R05629, EC 2.7.8.13). Catalysed by phospho-N-acetylmuramoyl-pentapeptide-transferase: mraY (YPTB0685).
  MurAc(oyl-L-Ala-D-gamma-Glu-L-Lys-D-Ala-D-Ala)-diphospho-undecaprenol => Undecaprenyl-diphospho-N-acetylmuramoyl-(N-acetylglucosamine)-L-alanyl-gamma-D-glutamyl-L-lysyl-D-alanyl-D-alanine. MurAc(oyl-L-Ala-D-gamma-Glu-L-Lys-D-Ala-D-Ala)-diphospho-undecaprenol + UDP-N-acetyl-alpha-D-glucosamine <=> Undecaprenyl-diphospho-N-acetylmuramoyl-(N-acetylglucosamine)-L-alanyl-gamma-D-glutamyl-L-lysyl-D-alanyl-D-alanine + UDP (R05662, EC 2.4.1.227). Catalysed by UDP-N-acetylglucosamine--N-acetylmuramyl-(pentapeptide) pyrophosphoryl-undecaprenol N-acetylglucosamine transferase: murG (YPTB0688).
  UDP-N-acetylmuramoyl-L-alanyl-D-glutamate => UDP-N-acetylmuramoyl-L-alanyl-gamma-D-glutamyl-meso-2,6-diaminopimelate. ATP + UDP-N-acetylmuramoyl-L-alanyl-D-glutamate + meso-2,6-Diaminoheptanedioate <=> ADP + Orthophosphate + UDP-N-acetylmuramoyl-L-alanyl-gamma-D-glutamyl-meso-2,6-diaminopimelate (R02788, EC 6.3.2.13). Catalysed by UDP-N-acetylmuramoyl-L-alanyl-D-glutamate--2,6-diaminopimelate ligase: murE (YPTB0683).
  UDP-N-acetylmuramoyl-L-alanyl-gamma-D-glutamyl-meso-2,6-diaminopimelate + D-Alanyl-D-alanine => UDP-N-acetylmuramoyl-L-alanyl-D-glutamyl-6-carboxy-L-lysyl-D-alanyl-D-alanine. ATP + UDP-N-acetylmuramoyl-L-alanyl-gamma-D-glutamyl-meso-2,6-diaminopimelate + D-Alanyl-D-alanine <=> ADP + Orthophosphate + UDP-N-acetylmuramoyl-L-alanyl-D-glutamyl-6-carboxy-L-lysyl-D-alanyl-D-alanine (R04617, EC 6.3.2.10). Catalysed by UDP-N-acetylmuramoyl-tripeptide--D-alanyl-D-alanine ligase: murF.
  UDP-N-acetylmuramoyl-L-alanyl-D-glutamyl-6-carboxy-L-lysyl-D-alanyl-D-alanine + di-trans,poly-cis-Undecaprenyl phosphate => Undecaprenyl-diphospho-N-acetylmuramoyl-L-alanyl-D-glutamyl-meso-2,6-diaminopimeloyl-D-alanyl-D-alanine. UDP-N-acetylmuramoyl-L-alanyl-D-glutamyl-6-carboxy-L-lysyl-D-alanyl-D-alanine + di-trans,poly-cis-Undecaprenyl phosphate <=> UMP + Undecaprenyl-diphospho-N-acetylmuramoyl-L-alanyl-D-glutamyl-meso-2,6-diaminopimeloyl-D-alanyl-D-alanine (R05630, EC 2.7.8.13). Catalysed by phospho-N-acetylmuramoyl-pentapeptide-transferase: mraY.
  Undecaprenyl-diphospho-N-acetylmuramoyl-L-alanyl-D-glutamyl-meso-2,6-diaminopimeloyl-D-alanyl-D-alanine => Undecaprenyl-diphospho-N-acetylmuramoyl-(N-acetylglucosamine)-L-alanyl-D-glutamyl-meso-2,6-diaminopimeloyl-D-alanyl-D-alanine. Undecaprenyl-diphospho-N-acetylmuramoyl-L-alanyl-D-glutamyl-meso-2,6-diaminopimeloyl-D-alanyl-D-alanine + UDP-N-acetyl-alpha-D-glucosamine <=> Undecaprenyl-diphospho-N-acetylmuramoyl-(N-acetylglucosamine)-L-alanyl-D-glutamyl-meso-2,6-diaminopimeloyl-D-alanyl-D-alanine + UDP (R05032, EC 2.4.1.227). Catalysed by UDP-N-acetylglucosamine--N-acetylmuramyl-(pentapeptide) pyrophosphoryl-undecaprenol N-acetylglucosamine transferase: murG.
  UDP-N-acetyl-3-(1-carboxyvinyl)-D-glucosamine => UDP-N-acetylmuramate. UDP-N-acetylmuramate + NADP+ <=> UDP-N-acetyl-3-(1-carboxyvinyl)-D-glucosamine + NADPH + H+ (R03192, EC 1.3.1.98). Catalysed by UDP-N-acetylmuramate dehydrogenase: murB.
  D-Alanine <=> D-Alanyl-D-alanine. ATP + 2 D-Alanine <=> ADP + Orthophosphate + D-Alanyl-D-alanine (R01150, EC 6.3.2.4). Catalysed by D-alanine-D-alanine ligase: ddlB (YPTB0690).
  trans,trans-Farnesyl diphosphate => di-trans,poly-cis-Undecaprenyl diphosphate. trans,trans-Farnesyl diphosphate + 8 Isopentenyl diphosphate <=> di-trans,poly-cis-Undecaprenyl diphosphate + 8 Diphosphate (R06447, EC 2.5.1.31). Catalysed by undecaprenyl diphosphate synthase: uppS (YPTB2998).
  di-trans,poly-cis-Undecaprenyl diphosphate => di-trans,poly-cis-Undecaprenyl phosphate. di-trans,poly-cis-Undecaprenyl diphosphate + H2O <=> di-trans,poly-cis-Undecaprenyl phosphate + Orthophosphate (R05627, EC 3.6.1.27). Catalysed by undecaprenyl-diphosphatase: bacA (YPTB3412); undecaprenyl-diphosphatase: YPTB1355.

Other genes on the map
  mtgA (YPTB3497): monofunctional biosynthetic peptidoglycan transglycosylase [K03814; EC 2.4.99.28]
  mrcA (YPTB3756): penicillin-binding protein (penicillin-insensitive transglyco... [K05366; EC 2.4.99.28, 3.4.16.4]
  mrcB (YPTB0738): bifunctional multimodular MrcB: tglycosyl transferase of penicillin-binding protein 1b [K05365; EC 2.4.99.28, 3.4.16.4]
  ponC (YPTB1068): putative bifunctional penicillin-binding protein 1C [K05367; EC 2.4.99.28]
  ftsW (YPTB0687): cell division membrane protein FtsW [K03588; EC 2.4.99.28]
  rodA (YPTB1096): rod shape-determining protein [K05837; EC 2.4.99.28]
  pbpA (YPTB1097): penicillin-binding protein 2 [K05515; EC 3.4.16.4]
  ftsI (YPTB0682): division specific transpeptidase, penicillin-binding protein 3 [K03587; EC 3.4.16.4]
  dacA (YPTB1094): putative penicillin-binding protein 5 [K07258; EC 3.4.16.4]
  dacC (YPTB1351): D-alanyl-D-alanine carboxypeptidase [K07258; EC 3.4.16.4]
  dacB (YPTB0470): penicillin-binding protein 4 precursor [K07259; EC 3.4.16.4, 3.4.21.-]

The pathway described above: Peptidoglycan biosynthesis - Yersinia pseudotuberculosis IP 32953 (serotype I)
KEGG pathway yps00550
Class: Metabolism > Glycan biosynthesis and metabolism

Peptidoglycan is a macromolecule made of long aminosugar strands cross-linked by short peptides. It forms the cell wall in bacteria surrounding the cytoplasmic membrane. The glycan strands are typically comprised of repeating N-acetylglucosamine (GlcNAc) and N-acetylmuramic acid (MurNAc) disaccharides. Each MurNAc is linked to a peptide of three to five amino acid residues. Disaccharide subunits are first assembled on the cytoplasmic side of the bacterial membrane on a polyisoprenoid anchor (lipid I and II). Polymerization of disaccharide subunits by transglycosylases and cross-linking of glycan strands by transpeptidases occur on the other side of the membrane. Bacterial cell wall biosynthesis inhibitors form a major class of antibiotics.
